One subsystem of KBase model GCF_000014725.1, a genome-scale metabolic model of Syntrophomonas wolfei subsp. wolfei str. Goettingen G311: 4 reactions and 9 genes.
The model file names no subsystems; reactions are grouped by the subsystem or pathway that their identifiers have in BiGG, VMH, KEGG or MetaCyc, so a group may be only a fragment of its pathway.

- H+ + CoM-S-S-CoB + Dihydromethanophenazine => CoM + HTP + Methanophenazine in the cytosol. Coenzyme B:coenzyme M:methanophenazine oxidoreductase (EC 1.8.98.1), encoded by SWOL_RS02010 or SWOL_RS02005 or (SWOL_RS02020 and SWOL_RS02015).
- ATP + D-fructose-6-phosphate <=> ADP + H+ + D-fructose-1,6-bisphosphate in the cytosol. ATP:D-fructose-6-phosphate 1-phosphotransferase (EC 2.7.1.11), encoded by SWOL_RS05990 and SWOL_RS10560 and SWOL_RS10125.
- H2O + D-fructose-1,6-bisphosphate => Phosphate + D-fructose-6-phosphate in the cytosol. D-Fructose-1,6-bisphosphate 1-phosphohydrolase (EC 3.1.3.11), encoded by SWOL_RS12485.
- D-fructose-1,6-bisphosphate <=> Glycerone-phosphate + Glyceraldehyde3-phosphate in the cytosol. D-fructose-1,6-bisphosphate D-glyceraldehyde-3-phosphate-lyase (glycerone-phosphate-forming) (EC 4.1.2.13), encoded by SWOL_RS12495.

Subsystem: Methane metabolism